245018.3 (emmamglass/ProbioticsAndWomensHealth): Pyrimidine metabolism
Organism: Anaerostipes hadrus
63 reactions and 52 genes.
The model file names no subsystems; reactions are grouped by the subsystem or pathway that their identifiers have in BiGG, VMH, KEGG or MetaCyc, so a group may be only a fragment of its pathway.
The model names genes by KEGG entries, such as rgn:RGna_17150. These are probably homologs, not this organism's own genes.

1. Cytidylate Kinase (rxn27766_c), EC 2.7.4.14, 2.7.4.25
   CMP + ATP + H+ <-> ADP + CDP  (cytosol)
   Genes: rgn:RGna_17150 or bpro:PMF13cell1_03854 or ere:EUBREC_1730 or arf:AR1Y2_1786 or rho:RHOM_07605 or bprl:CL2_00340 or era:ERE_27330

2. 2'-Deoxycytidine diphosphate:oxidized-thioredoxin 2'-oxidoreductase (rxn30430_c), EC 1.17.4.1
   CDP + trdrd <-> H2O + dCDP + trdox  (cytosol)
   Genes: mmb:Mmol_1920 or sox:TM7x_00225

3. Cytidylate Kinase (rxn28376_c), EC 2.7.4.14, 2.7.4.25
   dCMP + ATP + H+ <-> dCDP + ADP  (cytosol)
   Genes: rgn:RGna_17150 or bpro:PMF13cell1_03854 or ere:EUBREC_1730 or arf:AR1Y2_1786 or rho:RHOM_07605 or bprl:CL2_00340 or era:ERE_27330

4. dCTP:cytidine 5'-phosphotransferase (rxn01705_c), EC 2.7.1.48
   dCTP + Cytidine <-> CMP + H+ + dCDP  (cytosol)
   Genes: bprl:CL2_30680 or blab:EYS05_09080

5. dCTP:uridine 5'-phosphotransferase (rxn01674_c), EC 2.7.1.48
   Uridine + dCTP <-> H+ + UMP + dCDP  (cytosol)
   Genes: bprl:CL2_30680 or blab:EYS05_09080

6. Ump Kinase (rxn32095_c), EC 2.7.4.14, 2.7.4.22, 2.7.4.4
   UMP + ATP + H+ <-> UDP + ADP  (cytosol)
   Genes: rgn:RGna_17150 or bpro:PMF13cell1_03854 or ere:EUBREC_1730 or arf:AR1Y2_1786 or rho:RHOM_07605 or bprl:CL2_02920 or bprl:CL2_00340 or era:ERE_27330

7. Rxnqt-4150 (rxn31059_c), EC 3.1.3.5
   H2O + UMP -> Uridine + Phosphate  (cytosol)
   Genes: gpa:GPA_27650 or bpro:PMF13cell1_04066 or pdh:B9T62_01610 or vcp:H9L18_06575 or bih:BIP78_1623

8. Cytidine Deaminase (rxn33463_c), EC 3.5.4.5
   H2O + H+ + Cytidine <-> NH3 + Uridine  (cytosol)
   Genes: bprl:CL2_07750

9. Uridine:Phosphate Alpha-D-Ribosyltransferase (rxn01366_c), EC 2.4.2.2, 2.4.2.3
   Phosphate + Uridine <-> Uracil + Ribose 1-phosphate  (cytosol)
   Genes: bprl:CL2_20540

10. 5,6-Dihydrouracil:NAD+ oxidoreductase (rxn00719_c), EC 1.3.1.1
   Hydrouracil + NAD <-> Uracil + NADH + H+  (cytosol)
   Genes: bprl:CL2_22270 or bprl:CL2_22260

11. deoxyuridine:orthophosphate 2-deoxy-D-ribosyltransferase (rxn01799_c), EC 2.4.2.1, 2.4.2.23, 2.4.2.3
   Phosphate + Deoxyuridine <-> Uracil + deoxyribose-1-phosphate  (cytosol)
   Genes: rto:RTO_23420 or bprl:CL2_20540 or bprl:CL2_27960 or ols:Olsu_1422

12. Uracil,Fmnh2:Oxygen Oxidoreductase (Uracil Hydroxylating, Ring-Opening) (rxn16776_c), EC 1.14.99.46
   O2 + Uracil + FMNH2 -> (2Z)-3-(carbamoylamino)prop-2-eneperoxoic acid + FMN  (cytosol)
   Genes: kln:LH22_02280

13. Thymidine:Phosphate Deoxy-Alpha-D-Ribosyltransferase (rxn01146_c), EC 2.4.2.2, 2.4.2.4
   Phosphate + Thymidine <-> deoxyribose-1-phosphate + Thymine  (cytosol)
   Genes: bprl:CL2_20540

14. 5,6-Dihydrothymine:NAD+ oxidoreductase (rxn01027_c), EC 1.3.1.1
   Dihydrothymine + NAD <-> Thymine + NADH + H+  (cytosol)
   Genes: bprl:CL2_22270 or bprl:CL2_22260

15. 5-Methylcytosine aminohydrolase (rxn01025_c), EC 3.5.4.1
   5-Methylcytosine + H2O + H+ <-> Thymine + NH3  (cytosol)
   Genes: loki:Lokiarch_40350

16. Cytidine:orthophosphate alpha-D-ribosyltransferase (rxn01648_c), EC 2.4.2.2
   Cytosine + Ribose 1-phosphate -> Phosphate + Cytidine  (cytosol)
   Genes: bprl:CL2_20540

17. ITP:cytidine 5'-phosphotransferase (rxn00707_c), EC 2.7.1.48
   ITP + Cytidine <-> CMP + H+ + IDP  (cytosol)
   Genes: bprl:CL2_30680 or blab:EYS05_09080

18. ITP:uridine 5'-phosphotransferase (rxn00715_c), EC 2.7.1.48
   ITP + Uridine <-> H+ + IDP + UMP  (cytosol)
   Genes: bprl:CL2_30680 or blab:EYS05_09080

19. dUTP:uridine 5'-phosphotransferase (rxn01679_c), EC 2.7.1.48
   Uridine + dUTP <-> H+ + UMP + dUDP  (cytosol)
   Genes: bprl:CL2_30680 or blab:EYS05_09080

20. dGTP:uridine 5'-phosphotransferase (rxn01370_c), EC 2.7.1.48
   dGTP + Uridine <-> H+ + UMP + dGDP  (cytosol)
   Genes: bprl:CL2_30680 or blab:EYS05_09080

21. GTP:uridine 5'-phosphotransferase (rxn38833_c), EC 2.7.1.48
   GTP + Uridine <-> GDP + H+ + UMP  (cytosol)
   Genes: bprl:CL2_30680 or blab:EYS05_09080

22. UTP:uridine 5'-phosphotransferase (rxn00712_c), EC 2.7.1.48
   UTP + Uridine <-> UDP + H+ + UMP  (cytosol)
   Genes: bprl:CL2_30680 or blab:EYS05_09080

23. dTTP:uridine 5'-phosphotransferase (rxn01516_c), EC 2.7.1.48
   Uridine + TTP <-> H+ + UMP + dTDP  (cytosol)
   Genes: bprl:CL2_30680 or blab:EYS05_09080

24. ATP:uridine 5'-phosphotransferase (rxn38831_c), EC 2.7.1.48
   ATP + Uridine <-> ADP + H+ + UMP  (cytosol)
   Genes: bprl:CL2_30680 or blab:EYS05_09080

25. dATP:uridine 5'-phosphotransferase (rxn01129_c), EC 2.7.1.48
   dATP + Uridine <-> H+ + UMP + dADP  (cytosol)
   Genes: bprl:CL2_30680 or blab:EYS05_09080

26. dATP:cytidine 5'-phosphotransferase (rxn01128_c), EC 2.7.1.48
   dATP + Cytidine <-> CMP + H+ + dADP  (cytosol)
   Genes: bprl:CL2_30680 or blab:EYS05_09080

27. dTTP:cytidine 5'-phosphotransferase (rxn01515_c), EC 2.7.1.48
   TTP + Cytidine <-> dTDP + CMP + H+  (cytosol)
   Genes: bprl:CL2_30680 or blab:EYS05_09080

28. Thymidylate Kinase (rxn33672_c), EC 2.7.4.12, 2.7.4.13, 2.7.4.9
   ATP + H+ + dTMP <-> ADP + dTDP  (cytosol)
   Genes: bprl:CL2_18610

29. dGTP:cytidine 5'-phosphotransferase (rxn01510_c), EC 2.7.1.48
   dGTP + Cytidine <-> CMP + H+ + dGDP  (cytosol)
   Genes: bprl:CL2_30680 or blab:EYS05_09080

30. 2'-Deoxyuridine 5'-diphosphate:oxidized-thioredoxin (rxn30431_c), EC 1.17.4.1
   UDP + trdrd <-> dUDP + H2O + trdox  (cytosol)
   Genes: mmb:Mmol_1920 or sox:TM7x_00225

31. dUTP:cytidine 5'-phosphotransferase (rxn01706_c), EC 2.7.1.48
   dUTP + Cytidine <-> CMP + H+ + dUDP  (cytosol)
   Genes: bprl:CL2_30680 or blab:EYS05_09080

32. ATP:dUMP phosphotransferase (rxn30447_c), EC 2.7.4.4, 2.7.4.9
   ATP + H+ + dUMP <-> ADP + dUDP  (cytosol)
   Genes: bprl:CL2_18610

33. Thioredoxin Reductase (Nadph) (rxn32758_c), EC 1.6.4.5, 1.8.1.9
   NADPH + H+ + trdox <-> NADP + trdrd  (cytosol)
   Genes: goc:CXX93_12790 or bprl:CL2_06840

34. UTP:cytidine 5'-phosphotransferase (rxn00368_c), EC 2.7.1.48
   UTP + Cytidine <-> UDP + CMP + H+  (cytosol)
   Genes: bprl:CL2_30680 or blab:EYS05_09080

35. ATP:cytidine 5'-phosphotransferase (rxn00365_c), EC 2.7.1.-, 2.7.1.213, 2.7.1.48
   ATP + Cytidine <-> ADP + CMP + H+  (cytosol)
   Genes: bprl:CL2_30680 or blab:EYS05_09080

36. GTP:cytidine 5'-phosphotransferase (rxn00369_c), EC 2.7.1.-, 2.7.1.48
   GTP + Cytidine <-> GDP + CMP + H+  (cytosol)
   Genes: bprl:CL2_30680 or blab:EYS05_09080

37. OPRT (rxn38243_c), EC 2.4.2.10
   Orotidylic acid + PPi + H+ <-> PRPP + Orotate  (cytosol)
   Genes: bprl:CL2_17610

38. (S)-Dihydroorotate:Nad+ Oxidoreductase (rxn01361_c), EC 1.3.1.14, 1.3.3.2
   S-Dihydroorotate + NAD <-> NADH + H+ + Orotate  (cytosol)
   Genes: tnu:BD01_1552 or tsu:Tresu_2513 or bprl:CL2_17590

39. 5'-Nucleotidase (Dcmp) (rxn29952_c), EC 3.1.3.-, 3.1.3.5
   H2O + dCMP -> Deoxycytidine + Phosphate  (cytosol)
   Genes: gpa:GPA_27650 or bpro:PMF13cell1_04066 or pdh:B9T62_01610 or vcp:H9L18_06575 or bih:BIP78_1623

40. Deoxycytidine aminohydrolase (rxn01800_c), EC 3.5.4.14, 3.5.4.5
   H2O + H+ + Deoxycytidine <-> NH3 + Deoxyuridine  (cytosol)
   Genes: bprl:CL2_07750

41. Cytidine-5'-Monophosphate Phosphohydrolase (rxn32982_c), EC 3.1.3.5, 3.1.3.91
   H2O + CMP -> Cytidine + Phosphate  (cytosol)
   Genes: gpa:GPA_27650 or bpro:PMF13cell1_04066 or pdh:B9T62_01610 or vcp:H9L18_06575 or bih:BIP78_1623

42. Cytosine aminohydrolase (rxn00717_c), EC 3.5.4.1
   Cytosine + H2O + H+ -> NH3 + Uracil  (cytosol)
   Genes: loki:Lokiarch_40350

43. CARBPSYN-RXN (rxn38060_c), EC 6.3.5.5
   H2O + 2 ATP + L-Glutamine + H2CO3 -> Carbamoylphosphate + 2 ADP + Phosphate + L-Glutamate + 2 H+  (cytosol)
   Genes: bprl:CL2_09720 or bprl:CL2_20060 or mas:Mahau_1566 or haxi:HAALTHF_04080n or bprl:CL2_09710

44. ASPCARBTRANS-RXN (rxn35448_c), EC 2.1.3.2
   L-Aspartate + Carbamoylphosphate -> N-Carbamoyl-L-aspartate + Phosphate + H+  (cytosol)
   Genes: bprl:CL2_13900 or bprl:CL2_13890

45. Dihydroorotase (rxn35449_c), EC 3.5.2.3
   H+ + N-Carbamoyl-L-aspartate <-> H2O + S-Dihydroorotate  (cytosol)
   Genes: bprl:CL2_28140

46. 2',3'-Cyclic UMP 3'-nucleotidohydrolase (rxn19341_c), EC 3.1.4.16
   2',3'-Cyclic UMP + H2O <-> 3'-UMP + H+  (cytosol)
   Genes: vcp:H9L18_06575

47. 3'-nucleotidase (3'-UMP) (rxn17767_c), EC 3.1.3.6
   H2O + 3'-UMP -> Phosphate + Uridine  (cytosol)
   Genes: vcp:H9L18_06575

48. 2',3'-Cyclic CMP 3'-nucleotidohydrolase (rxn19340_c), EC 3.1.4.16
   2',3'-Cyclic CMP + H2O <-> 3'-CMP + H+  (cytosol)
   Genes: vcp:H9L18_06575

49. 3'-nucleotidase (3'-cMP) (rxn17766_c), EC 3.1.3.6
   H2O + 3'-CMP -> Phosphate + Cytidine  (cytosol)
   Genes: vcp:H9L18_06575

50. Dihydropyrimidinase (rxn31924_c), EC 3.5.2.2
   H2O + Hydrouracil <-> 3-Ureidopropanoate + H+  (cytosol)
   Genes: bprl:CL2_22250

51. Beta-ureidopropionase (rxn33392_c), EC 3.5.1.6
   H2O + 2 H+ + 3-Ureidopropanoate -> CO2 + NH3 + beta-Alanine  (cytosol)
   Genes: bprl:CL2_22210

52. 5,6-Dihydrothymine amidohydrolase (rxn02190_c), EC 3.5.2.2
   H2O + Dihydrothymine <-> 3-Ureidoisobutyrate + H+  (cytosol)
   Genes: bprl:CL2_22250

53. 3-Ureidoisobutyrate amidohydrolase (rxn15490_c), EC 3.5.1.6
   H2O + 2 H+ + 3-Ureidoisobutyrate -> L-3-Amino-isobutyrate + CO2 + NH3  (cytosol)
   Genes: bprl:CL2_22210

54. ODCase (rxn38244_c), EC 4.1.1.23
   H+ + Orotidylic acid -> CO2 + UMP  (cytosol)
   Genes: bprl:CL2_17570

55. Dutp Pyrophosphatase (rxn32257_c), EC 3.6.1.19, 3.6.1.23
   dUTP + H2O -> PPi + 2 H+ + dUMP  (cytosol)
   Genes: bprl:CL2_01270 or bprl:CL2_28760 or ntr:B0W44_04475

56. 5'-Nucleotidase (Dump) (rxn29956_c), EC 3.1.3.5
   dUMP + H2O -> Deoxyuridine + Phosphate  (cytosol)
   Genes: gpa:GPA_27650 or bpro:PMF13cell1_04066 or pdh:B9T62_01610 or vcp:H9L18_06575 or bih:BIP78_1623

57. Dcmp Aminohydrolase (rxn31917_c), EC 3.5.4.12
   H2O + H+ + dCMP <-> NH3 + dUMP  (cytosol)
   Genes: bprl:CL2_06910

58. 5,10-Methylenetetrahydrofolate:dUMP C-methyltransferase (rxn32556_c), EC 2.1.1.45
   5-10-Methylenetetrahydrofolate + dUMP -> dTMP + Dihydrofolate  (cytosol)
   Genes: bprl:CL2_25790

59. 5'-nucleotidase (dTMP) (rxn29955_c), EC 3.1.3.35, 3.1.3.5
   dTMP + H2O -> Thymidine + Phosphate  (cytosol)
   Genes: gpa:GPA_27650 or bpro:PMF13cell1_04066 or pdh:B9T62_01610 or vcp:H9L18_06575 or bih:BIP78_1623

60. P1,P4-Bis(5'-Uridyl)-Tetraphosphate Uridylohydrolase (rxn00714_c), EC 3.6.1.17
   UppppU + H2O -> UTP + H+ + UMP  (cytosol)
   Genes: mhyv:MHSN_02355

61. CTP synthase (rxn33242_c), EC 6.3.4.2
   H2O + ATP + L-Glutamine + UTP -> ADP + Phosphate + L-Glutamate + CTP + 2 H+  (cytosol)
   Genes: bprl:CL2_02640

62. Utp:Ammonia Ligase (Adp-Forming) (rxn32058_c), EC 6.3.4.2
   ATP + NH3 + UTP -> ADP + Phosphate + CTP + 2 H+  (cytosol)
   Genes: bprl:CL2_02640

63. 3-Hydroxypropionate:Nadp+ Oxidoreductase (rxn16149_c), EC 1.1.1.-, 1.1.1.298
   Hydracrylic acid + NADP <-> 3-Oxopropanoate + NADPH + H+  (cytosol)
   Genes: cbla:CBLAS_0748